One subsystem of iJO1366TRFBA (opencobra/cobratoolbox), a genome-scale metabolic model of Escherichia coli str. K-12 substr. MG1655: 13 reactions.
The model file names no subsystems; reactions are grouped by the subsystem or pathway that their identifiers have in BiGG, VMH, KEGG or MetaCyc, so a group may be only a fragment of its pathway.

reaction | equation | compartment | EC | gene rule | PMID
Methylglyoxal synthase | Dihydroxyacetone phosphate → Methylglyoxal + Phosphate | cytosol | 4.2.3.3 | - | -
Aldose reductase (methylglyoxal) | H+ + Methylglyoxal + NADPH → Acetol cytosol + NADP+ | cytosol | 1.1.1, 1.1.1.- | - | -
Aldose reductase (methylglyoxal) | H+ + Methylglyoxal + NADPH → Acetol cytosol + NADP+ | cytosol | 1.1.1, 1.1.1.- | - | -
Aldose reductase (methylglyoxal) | H+ + Methylglyoxal + NADPH → Acetol cytosol + NADP+ | cytosol | 1.1.1, 1.1.1.- | - | -
Aldose reductase (methylglyoxal) | H+ + Methylglyoxal + NADPH → Acetol cytosol + NADP+ | cytosol | 1.1.1, 1.1.1.- | - | -
D-Lactaldehyde:NAD+ 1-oxidoreductase | H+ + Methylglyoxal + NADH → lald-D + NAD+ | cytosol | 1.1.1.78, 1.1.1.79 | - | -
Lacaldehyde reductase (R-propane-1,2-diol forming) | H+ + lald-D + NADH → (R)-Propane-1,2-diol + NAD+ | cytosol | 1.1.1.77 | - | -
Lacaldehyde reductase (R-propane-1,2-diol forming) | (R)-Propane-1,2-diol + NAD+ → H+ + lald-D + NADH | cytosol | 1.1.1.77 | - | -
Lactoylglutathione lyase | Reduced glutathione + Methylglyoxal → (R)-S-Lactoylglutathione | cytosol | 4.4.1.5 | - | -
Hydroxyacylglutathione hydrolase | H2O + (R)-S-Lactoylglutathione → Reduced glutathione + H+ + lac-D | cytosol | 3.1.2.6 | - | -
Glyoxalase III | H2O + Methylglyoxal → H+ + lac-D | cytosol | 4.2.1.130 | - | -
L-Lactaldehyde:NADP+ 1-oxidoreductase | H+ + Methylglyoxal + NADPH → lald-L + NADP+ | cytosol | 1.1.1.283, 1.2.1.49 | - | -
Aminoacetone:oxygen oxidoreductase(deaminating)(flavin-containing) | Aminoacetone + H2O + O2 → Hydrogen peroxide + Methylglyoxal + Ammonium | cytosol | 1.4.3.21, 1.4.3.4, 1.4.3.6 | - | -

Subsystem: Methylglyoxal Metabolism